One subsystem of AGORA2 Salmonella enterica subsp enterica serovar Enteritidis str 607308 19, a genome-scale metabolic model of Salmonella enterica subsp enterica serovar Enteritidis str 607308 19, version 2.01: 23 reactions and 17 genes.

reaction | equation | compartment | EC | gene rule | PMID
Carbamoyl-Phosphate Synthase (Glutamine-Hydrolysing) | 2 ATP + L-glutamine + Water + Bicarbonate => 2 ADP + Carbamoyl phosphate + L-glutamate + 2 proton + hydrogenphosphate | cytosol | 6.3.5.5 | 887069.3.2211_1.peg or 887069.3.2212_4.peg | -
aspartate carbamoyltransferase | L-aspartate + Carbamoyl phosphate => N-Carbamoyl-L-aspartate + proton + hydrogenphosphate | cytosol | 2.1.3.2 | 887069.3.1006_5.peg | -
Dihydroorotase | (S)-dihydroorotate + Water <=> N-Carbamoyl-L-aspartate + proton | cytosol | 3.5.2.3 | 887069.3.2873_6.peg | -
CTP Synthase (Glutamine) | ATP + L-glutamine + Water + UTP => ADP + CTP + L-glutamate + 2 proton + hydrogenphosphate | cytosol | 6.3.4.2 | 887069.3.1404_19.peg | -
dihydoorotic acid dehydrogenase (quinone8) | (S)-dihydroorotate + Ubiquinone-8 => Orotate + Ubiquinol-8 | cytosol | 1.3.5.2 | 887069.3.4388_12.peg | -
Orotidine-5-phosphate pyrophosphate phosphoribosyltransferase | Orotate + 5-Phospho-alpha-D-ribose 1-diphosphate => Orotidine 5-phosphate + Diphosphate | cytosol | 2.4.2.10 | 887069.3.1868_13.peg | -
Orotidine-5-Phosphate Decarboxylase | proton + Orotidine 5-phosphate => Carbon dioxide + UMP | cytosol | 4.1.1.23 | 887069.3.2275_14.peg | -
dihydroorotic acid (menaquinone-8) | (S)-dihydroorotate + Menaquinone 8 => Menaquinol 8 + Orotate | cytosol | 1.3.5.2 | 887069.3.4388_12.peg | -
Uridine Kinase (ATP:Uridine) | ATP + Uridine => ADP + proton + UMP | cytosol | 2.7.1.213, 2.7.1.48 | SEEE0819_RS28125 | -
cytidine kinase (dCTP:Cytidine) | Cytidine + dCTP => CMP + dCDP + proton | cytosol | 2.7.1.48 | SEEE0819_RS28125 | -
cytidine kinase (dUTP:Cytidine) | Cytidine + dUTP => CMP + dUDP + proton | cytosol | 2.7.1.48 | SEEE0819_RS28125 | -
cytidine kinase (dATP:Cytidine) | Cytidine + dATP => CMP + dADP + proton | cytosol | 2.7.1.48 | SEEE0819_RS28125 | -
cytidine kinase (dGTP:Cytidine) | Cytidine + dGTP => CMP + dGDP + proton | cytosol | 2.7.1.48 | SEEE0819_RS28125 | -
cytidine kinase (dTTP:Cytidine) | Cytidine + dTTP => CMP + dTDP + proton | cytosol | 2.7.1.48 | SEEE0819_RS28125 | -
uridine kinase (GTP:Uridine) | GTP + Uridine => GDP + proton + UMP | cytosol | 2.7.1.48 | SEEE0819_RS28125 | -
uridine kinase (ITP:Uridine) | ITP(3-) + Uridine => proton + IDP(3-) + UMP | cytosol | 2.7.1.48 | SEEE0819_RS28125 | -
uridine kinase (UTP:Uridine) | Uridine + UTP => proton + UDP + UMP | cytosol | 2.7.1.48 | SEEE0819_RS28125 | -
uridine kinase (dCTP:Uridine) | dCTP + Uridine => dCDP + proton + UMP | cytosol | 2.7.1.48 | SEEE0819_RS28125 | -
uridine kinase (dUTP:Uridine) | dUTP + Uridine => dUDP + proton + UMP | cytosol | 2.7.1.48 | SEEE0819_RS28125 | -
uridine kinase (dATP:Uridine) | dATP + Uridine => dADP + proton + UMP | cytosol | 2.7.1.48 | SEEE0819_RS28125 | -
uridine kinase (dGTP:Uridine) | dGTP + Uridine => dGDP + proton + UMP | cytosol | 2.7.1.48 | SEEE0819_RS28125 | -
uridine kinase (dTTP:Uridine) | dTTP + Uridine => dTDP + proton + UMP | cytosol | 2.7.1.48 | SEEE0819_RS28125 | -
yUMP synthetase | alpha-D-Ribose 5-phosphate + uracil <=> Water + Pseudouridine 5-phosphate | cytosol | 4.2.1.70 | (SEEE0819_RS32335 and SEEE0819_RS25640) or (SEEE0819_RS34345 and SEEE0819_RS34720 and SEEE0819_RS27640 and SEEE0819_RS37200 and SEEE0819_RS40325 and SEEE0819_RS37455) | -

Subsystem: Pyrimidine synthesis